Cationic antimicrobial peptide (CAMP) resistance - Klebsiella pneumoniae subsp. pneumoniae MGH 78578 (serotype K52)
KEGG pathway kpn01503
Organism: Klebsiella pneumoniae subsp. pneumoniae MGH 78578 (serotype K52) (Prokaryotes > Bacteria > Enterobacteria > Klebsiella)
Derived from the reference map by orthology, which does not show that the pathway is active here.
Class: Human Diseases > Drug resistance: antimicrobial

Cationic antimicrobial peptides (CAMPs) play an important role in host defense against microbial infection and are key components of the innate immune response. These are found among all classes of life ranging from prokaryotes to humans. In addition to the natural peptides, thousands of synthetic variants have been produced. CAMPs weaken the integrity of the bacterial inner and outer membranes and subsequently kill bacterial cells. On the other hand, bacteria have developed a number of mechanisms against CAMPs. These resistance mechanisms include decreased affinity to CAMPs by substitution of anionic cell surface constituents with cationic molecules; biosynthesis and crosslinking of cell envelope components; external trapping mechanisms that bind or neutralize the CAMPs by direct secretion of proteins, or the release of CAMPs binding molecules from the host cell surface; membrane efflux pumps; and production of peptidases.

## Interactions and regulation (reference wiring, genes placed by orthology)
- C18G peptide activates phoQ.
- phoQ activates phoP.
- phoP induces expression of crcA, yfbE, yfbF, yfbG, yfbH, arnT, yfbJ and pmrD.
- pmrD activates KPN_00807 [basR].
- KPN_00807 [basR] induces expression of yfbE, yfbF, yfbG, yfbH, arnT, yfbJ and KPN_00808 [eptA].
- KPN_00806 [basS] activates KPN_00807 [basR].
- sapA binds sapB.
- sapD binds sapB.
- sapF binds sapC.
- cutF activates cpxA.
- cpxA activates cpxR.
- cpxR induces expression of amiA/amiC/amiB, ybiS group (ybiS, ycfS, ynhG, erfK), degP, dsbA, ppiA and marA.
- marA induces expression of acrA/KPN_00560 [acrA]/KPN_04039 [acrA], acrB/KPN_00561 [acrB]/KPN_04040 [acrB] and tolC.
- acrA/KPN_00560 [acrA]/KPN_04039 [acrA] binds acrB/KPN_00561 [acrB]/KPN_04040 [acrB].
- The complex of acrA/KPN_00560 [acrA]/KPN_04039 [acrA] + acrB/KPN_00561 [acrB]/KPN_04040 [acrB] binds tolC.
- lpxA activates KDO2-lipid A.

## Genes
- phoQ (KPN_01135): sensor protein PhoQ [K07637; EC 2.7.13.3]
- phoP (KPN_01136): response regulator in two-component regulatory system with PhoQ, regulates gene expression at low [K07660]
- yhjW (KPN_03904): putative transmembrane protein [K12975; EC 2.7.8.42]
- crcA (KPN_00655): palmitoyl transferase for Lipid A, outer membrane integral protein [K12973; EC 2.3.1.251]
- yfbE (KPN_03847): putative aminotransferase [K07806; EC 2.6.1.87]
- yfbF (KPN_03846): putative sugar transferase [K10012; EC 2.4.2.53]
- yfbG (KPN_03845): hypothetical protein [K10011; EC 2.1.2.13, 1.1.1.305]
- yfbH (KPN_03844): hypothetical protein [K13014; EC 3.5.1.-]
- arnT (KPN_03843): 4-amino-4-deoxy-L-arabinose transferase (lipid A modification) [K07264; EC 2.4.2.43]
- yfbJ (KPN_03842): hypothetical protein [K12962]
- yfbJ (KPN_03841): hypothetical protein [K12963]
- pmrD (KPN_02444): polymyxin resistance protein B [K19238]
- KPN_00806: sensor protein for basR [K07643; EC 2.7.13.3]
- KPN_00807: response regulator in two-component regulatory system with BasS (OmpR family) [K07771]
- KPN_00808: putative transmembrane protein [K03760; EC 2.7.8.43]
- sapA (KPN_01291): peptide transport periplasmic protein [K19226]
- sapB (KPN_01290): peptide transport permease protein [K19227]
- sapC (KPN_01289): peptide transport permease protein [K19228]
- sapD (KPN_01288): peptide transport protein (ABC superfamily, atp_bind) [K19229]
- sapF (KPN_01287): peptide transport protein (ABC superfamily, atp_bind) [K19230]
- cutF (KPN_00206): copper homeostasis protein [K06079]
- cpxA (KPN_04219): two-component sensor protein [K07640; EC 2.7.13.3]
- cpxR (KPN_04220): response regulator in two-component regulatory system with CpxA, regulates expression of stress-related genes (OmpR family) [K07662]
- amiA (KPN_02778): N-acetylmuramoyl-l-alanine amidase I [K01448; EC 3.5.1.28]
- amiC (KPN_03225): N-acetylmuramoyl-L-alanine amidase [K01448; EC 3.5.1.28]
- amiB (KPN_04567): N-acetylmuramoyl-l-alanine amidase II [K01448; EC 3.5.1.28]
- ybiS (KPN_00849): hypothetical protein [K19236]
- ycfS (KPN_01111): putative enzyme [K19236]
- ynhG (KPN_02135): putative ATP synthase subunit [K19236]
- erfK (KPN_02435): hypothetical protein [K19236]
- degP (KPN_00176): periplasmic serine protease Do, heat shock protein [K04771; EC 3.4.21.107]
- dsbA (KPN_04170): periplasmic protein disulfide isomerase I [K03673; EC 1.8.4.15]
- ppiA (KPN_03749): peptidyl-prolyl cis-trans isomerase A (rotamase A) [K03767; EC 5.2.1.8]
- marA (KPN_01624): multiple antibiotic resistance; transcriptional activator of defense systems [K13632]
- acrA (KPN_00444): acridine efflux pump [K03585]
- KPN_00560: putative secretion protein HlyD [K03585]
- KPN_04039: putative secretion protein [K03585]
- acrB (KPN_00443): acridine efflux pump [K18138]
- KPN_00561: putative acridine efflux pump [K18138]
- KPN_04040: acridine efflux pump [K18138]
- tolC (KPN_03449): outer membrane channel precursor protein [K12340]
- lpxA (KPN_00194): UDP-N-acetylglucosamine acyltransferase [K00677; EC 2.3.1.129]
